The Consensus Genome-Scale Metabolic Model of Yeast (hongzhonglu/digital_cell_course): One carbon pool by folate
Organism: Saccharomyces cerevisiae S288C
8 reactions and 5 genes.

1. 5,10-methylenetetrahydrofolate reductase (NADPH) (r_0080), EC 1.5.1.20
   5,10-methylenetetrahydrofolate + H+ + NADPH -> 5-methyltetrahydrofolate + NADP(+)  (cytoplasm)
   Genes: MET13 [YGL125W] or MET12 [YPL023C]
   Evidence: PMID 21623372
   Note: model.S(601,63) curated (PR #222)

2. methylenetetrahydrofolate dehydrogenase (NADP) (r_0732), EC 1.5.1.5, 3.5.4.9, 6.3.4.3
   5,10-methylenetetrahydrofolate + NADP(+) <-> 5,10-methenyl-THF + NADPH  (cytoplasm)
   Genes: ADE3 [YGR204W]

3. methenyltetrahydrofolate cyclohydrolase (r_0725), EC 1.5.1.5, 3.5.4.9, 6.3.4.3
   5,10-methenyl-THF + H2O <-> 10-formyl-THF + H+  (cytoplasm)
   Genes: ADE3 [YGR204W]

4. formate-tetrahydrofolate ligase (r_0446), EC 1.5.1.5, 3.5.4.9, 6.3.4.3
   ATP + formate + THF <-> 10-formyl-THF + ADP + phosphate  (cytoplasm)
   Genes: ADE3 [YGR204W]
   Evidence: PMID 10871621, 1916088, 8852837

5. formate-tetrahydrofolate ligase (r_0447), EC 1.5.1.5, 3.5.4.9, 6.3.4.3
   ATP + formate + THF <-> 10-formyl-THF + ADP + phosphate  (mitochondrion)
   Genes: MIS1 [YBR084W]
   Evidence: PMID 10871621, 1916088, 8852837

6. methenyltetrahydrifikate cyclohydrolase (r_0724), EC 1.5.1.5, 3.5.4.9, 6.3.4.3
   5,10-methenyl-THF + H2O <-> 10-formyl-THF + H+  (mitochondrion)
   Genes: MIS1 [YBR084W]

7. methylenetetrahydrofolate dehydrogenase (NAD) (r_0731), EC 1.5.1.15
   5,10-methylenetetrahydrofolate + NAD -> 5,10-methenyl-THF + NADH  (cytoplasm)
   Genes: MTD1 [YKR080W]

8. methylenetetrahydrofolate dehydrogenase (NADP) (r_0733), EC 1.5.1.5, 3.5.4.9, 6.3.4.3
   5,10-methylenetetrahydrofolate + NADP(+) <-> 5,10-methenyl-THF + NADPH  (mitochondrion)
   Genes: MIS1 [YBR084W]
   Evidence: PMID 10871621, 1916088, 8852837